AGORA2 Stenotrophomonas maltophilia ISMMS3: Aminosugar metabolism
Organism: Stenotrophomonas maltophilia ISMMS3
9 reactions and 12 genes.

1. Hexosaminidase (AHEXASE3), EC 3.2.1.52
   N,N-diacetylchitobiose + H2O <-> 2 N-acetyl-D-glucosamine  (cytosol)
   Genes: Stenotrophomonas_maltophilia_ISMMS3__.RAST.CDS.3778

2. N-Acetylglucosamine Kinase (ACGAMK), EC 2.7.1.59
   N-acetyl-D-glucosamine + ATP -> N-acetyl-D-glucosamine 6-phosphate(2-) + ADP + H+  (cytosol)
   Genes: Stenotrophomonas_maltophilia_ISMMS3__.RAST.CDS.1985 or Stenotrophomonas_maltophilia_ISMMS3__.RAST.CDS.3776

3. N-Acetylglucosamine-6-Phosphate Deacetylase (AGDC), EC 3.5.1.25
   N-acetyl-D-glucosamine 6-phosphate(2-) + H2O -> Acetate + D-Glucosamine 6-phosphate  (cytosol)
   Genes: Stenotrophomonas_maltophilia_ISMMS3__.RAST.CDS.3771 or Stenotrophomonas_maltophilia_ISMMS3__.RAST.CDS.4176

4. Glucosamine-6-Phosphate Deaminase (G6PDA), EC 3.5.99.6
   D-Glucosamine 6-phosphate + H2O -> D-Fructose 6-phosphate + Ammonium  (cytosol)
   Genes: Stenotrophomonas_maltophilia_ISMMS3__.RAST.CDS.3772

5. Glutamine-Fructose-6-Phosphate Transaminase (GF6PTA), EC 2.6.1.16
   D-Fructose 6-phosphate + L-glutamine -> D-Glucosamine 6-phosphate + L-glutamate  (cytosol)
   Genes: Stenotrophomonas_maltophilia_ISMMS3__.RAST.CDS.3854

6. UDP-N-Acetylglucosamine Diphosphorylase (UAGDP), EC 2.7.7.23
   N-Acetyl-D-glucosamine 1-phosphate + H+ + UTP -> Diphosphate + UDP-N-acetyl-alpha-D-glucosamine(2-)  (cytosol)
   Genes: Stenotrophomonas_maltophilia_ISMMS3__.RAST.CDS.3863 and Stenotrophomonas_maltophilia_ISMMS3__.RAST.CDS.3863

7. UDP-N-Acetylglucosamine 4-Epimerase (UAG4E), EC 5.1.3.7
   UDP-N-acetyl-alpha-D-glucosamine(2-) <-> UDP-N-acetyl-D-galactosamine(2-)  (cytosol)
   Genes: Stenotrophomonas_maltophilia_ISMMS3__.RAST.CDS.541 or Stenotrophomonas_maltophilia_ISMMS3__.RAST.CDS.3893

8. UDP-N-acetylglucosamine acyltransferase (UAGAAT), EC 2.3.1.129
   (R)-3-Hydroxytetradecanoyl-[acyl-carrier protein] + UDP-N-acetyl-alpha-D-glucosamine(2-) <-> acyl carrier protein + UDP-3-O-(3-hydroxytetradecanoyl)-N-acetylglucosamine  (cytosol)
   Genes: Stenotrophomonas_maltophilia_ISMMS3__.RAST.CDS.1396

9. UDP-N-acetylglucosamine 1-carboxyvinyltransferase (EC 2.5.1.7) (UAGCVT_r)
   Phosphoenolpyruvate + UDP-N-acetyl-alpha-D-glucosamine(2-) <-> phosphate + UDP-N-acetyl-3-O-(1-carboxyvinyl)-D-glucosamine  (cytosol)
   Genes: Stenotrophomonas_maltophilia_ISMMS3__.RAST.CDS.1100